Cardiolipin Biosynthesis CL(i-14:0/a-15:0/i-22:0/a-17:0) (SMP0061446, PW062398)

Organism: Homo sapiens
Category: Disease

Description:
Cardiolipin (CL) is an important component of the inner mitochondrial membrane where it constitutes about 20% of the total lipid composition. It is essential for the optimal function of numerous enzymes that are involved in mitochondrial energy metabolism. (Wikipedia) Cardiolipin biosynthesis occurs mainly in the mitochondria, but there also exists an alternative synthesis route for CDP-diacylglycerol that takes place in the endoplasmic reticulum. This second route may supplement this pathway. All membrane-localized enzymes are coloured dark green in the image. First, dihydroxyacetone phosphate (or glycerone phosphate) from glycolysis is used by the cytosolic enzyme glycerol-3-phosphate dehydrogenase [NAD(+)] to synthesize sn-glycerol 3-phosphate. Second, the mitochondrial outer membrane enzyme glycerol-3-phosphate acyltransferase esterifies an acyl-group to the sn-1 position of sn-glycerol 3-phosphate to form 1-acyl-sn-glycerol 3-phosphate (lysophosphatidic acid or LPA). Third, the enzyme 1-acyl-sn-glycerol-3-phosphate acyltransferase converts LPA into phosphatidic acid (PA or 1,2-diacyl-sn-glycerol 3-phosphate) by esterifying an acyl-group to the sn-2 position of the glycerol backbone. PA is then transferred to the inner mitochondrial membrane to continue cardiolipin synthesis. Fourth, magnesium-dependent phosphatidate cytidylyltransferase catalyzes the conversion of PA into CDP-diacylglycerol. Fifth, CDP-diacylglycerol--glycerol-3-phosphate 3-phosphatidyltransferase synthesizes phosphatidylglycerophosphate (PGP). Sixth, phosphatidylglycerophosphatase and protein-tyrosine phosphatase dephosphorylates PGP to form phosphatidylglycerol (PG). Last, cardiolipin synthase catalyzes the synthesis of cardiolipin by transferring a phosphatidyl group from a second CDP-diacylglycerol to PG. It requires a divalent metal cation cofactor. Newly synthesized cardiolipins undergo remodeling, a process carried out by the enzyme tafazzin. A mutated tafazzin gene disrupts this post-synthetic remodeling and causes Barth syndrome (BTHS), an X-linked human disease (PMID: 16973164). BTHS patients seem to lack acyl specificity and consequently, many potential cardiolipin species can exist (PMID: 16226238).

Proteins:
Phosphatidate cytidylyltransferase 2 (CDS2, O95674); Cardiolipin synthase (CRLS1, Q9UJA2); CDP-diacylglycerol--glycerol-3-phosphate 3-phosphatidyltransferase, mitochondrial (PGS1, Q32NB8); Glycerol-3-phosphate acyltransferase 1, mitochondrial (GPAM, Q9HCL2); Glycerol-3-phosphate dehydrogenase [NAD(+)], cytoplasmic (GPD1, P21695); Phosphatidylglycerophosphatase and protein-tyrosine phosphatase 1 (PTPMT1, Q8WUK0); 1-acyl-sn-glycerol-3-phosphate acyltransferase epsilon (AGPAT5, Q9NUQ2)

Metabolites:
Anteisopentadecanoyl-CoA; CDP-DG(i-14:0/a-15:0); CDP-DG(i-22:0/a-17:0); CL(i-14:0/a-15:0/i-22:0/a-17:0); Coenzyme A; Cytidine monophosphate; Cytidine triphosphate; Dihydroxyacetone phosphate; Glycerol 3-phosphate; Hydrogen Ion; Isotetradecanoyl-CoA; LPA(i-14:0/0:0); NAD; NADH; PA(i-14:0/a-15:0); PG(i-14:0/a-15:0); PGP(i-14:0/a-15:0); Phosphate; Pyrophosphate; Water

Reactions:
1. NADH + Dihydroxyacetone phosphate + Hydrogen Ion => NAD + Glycerol 3-phosphate; catalysed by Glycerol-3-phosphate dehydrogenase [NAD(+)], cytoplasmic (GPD1)
2. Isotetradecanoyl-CoA + Glycerol 3-phosphate => Coenzyme A + LPA(i-14:0/0:0); catalysed by Glycerol-3-phosphate acyltransferase 1, mitochondrial (GPAM)
3. LPA(i-14:0/0:0) + Anteisopentadecanoyl-CoA => Coenzyme A + PA(i-14:0/a-15:0); catalysed by 1-acyl-sn-glycerol-3-phosphate acyltransferase epsilon (AGPAT5)
4. Cytidine triphosphate + PA(i-14:0/a-15:0) => CDP-DG(i-14:0/a-15:0) + Pyrophosphate; catalysed by Phosphatidate cytidylyltransferase 2 (CDS2); EC 2.7.7.41
5. CDP-DG(i-14:0/a-15:0) + Glycerol 3-phosphate => Cytidine monophosphate + PGP(i-14:0/a-15:0); catalysed by CDP-diacylglycerol--glycerol-3-phosphate 3-phosphatidyltransferase, mitochondrial (PGS1); EC 2.7.8.5
6. Water + PGP(i-14:0/a-15:0) => PG(i-14:0/a-15:0) + Phosphate; catalysed by Phosphatidylglycerophosphatase and protein-tyrosine phosphatase 1 (PTPMT1)
7. CDP-DG(i-22:0/a-17:0) + PG(i-14:0/a-15:0) => Cytidine monophosphate + CL(i-14:0/a-15:0/i-22:0/a-17:0); catalysed by Cardiolipin synthase (CRLS1)

Linked pathways:
Glycolysis via Dihydroxyacetone phosphate

References:
PMID 16678169, PMID 21173190, PMID 22409430, PMID 18238778, PMID 16460752, PMID 24549054, PMID 7772607, PMID 14702039, PMID 17974005